Pathway: Metabolic pathways - Cutibacterium acnes KPA171202 (part 6 of 6)
KEGG pathway pac01100
Organism: Cutibacterium acnes KPA171202 (Prokaryotes > Bacteria > Actinomycetota > Cutibacterium)
Derived from the reference map by orthology, which does not show that the pathway is active here.

## Further reactions
D-Tagatose 6-phosphate <=> D-Tagatose 1,6-bisphosphate. CTP + D-Tagatose 6-phosphate <=> CDP + D-Tagatose 1,6-bisphosphate (R03237, EC 2.7.1.11). Catalysed by 6-phosphofructokinase 1: PPA2267; 6-phosphofructokinase 2: PPA0143.
D-Tagatose 6-phosphate <=> D-Tagatose 1,6-bisphosphate. UTP + D-Tagatose 6-phosphate <=> UDP + D-Tagatose 1,6-bisphosphate (R03238, EC 2.7.1.11). Catalysed by 6-phosphofructokinase 1: PPA2267; 6-phosphofructokinase 2: PPA0143.
D-Tagatose 6-phosphate <=> D-Tagatose 1,6-bisphosphate. ITP + D-Tagatose 6-phosphate <=> IDP + D-Tagatose 1,6-bisphosphate (R03239, EC 2.7.1.11). Catalysed by 6-phosphofructokinase 1: PPA2267; 6-phosphofructokinase 2: PPA0143.
Glycerone <=> Glycerone phosphate. Phosphoenolpyruvate + Glycerone <=> Pyruvate + Glycerone phosphate (R01012, EC 2.7.1.121). Catalysed by phosphoenolpyruvate---glycerone phosphotransferase subunit DhaK: PPA1947; phosphoenolpyruvate---glycerone phosphotransferase subunit DhaL: PPA1948; phosphoenolpyruvate---glycerone phosphotransferase subunit DhaM: PPA1949.
L-Noradrenaline <=> 3,4-Dihydroxymandelaldehyde. L-Noradrenaline + H2O + Oxygen <=> 3,4-Dihydroxymandelaldehyde + Ammonia + Hydrogen peroxide (R02532, EC 1.4.3.4). Catalysed by monoamine oxidase: PPA0250.
3,4-Dihydroxymandelaldehyde <=> L-Adrenaline. L-Adrenaline + H2O + Oxygen <=> 3,4-Dihydroxymandelaldehyde + Methylamine + Hydrogen peroxide (R02919, EC 1.4.3.4). Catalysed by monoamine oxidase: PPA0250.
L-Metanephrine <=> 3-Methoxy-4-hydroxyphenylglycolaldehyde. L-Metanephrine + H2O + Oxygen <=> 3-Methoxy-4-hydroxyphenylglycolaldehyde + Hydrogen peroxide + Methylamine (R04894, EC 1.4.3.4). Catalysed by monoamine oxidase: PPA0250.
3,4-Dihydroxymandelaldehyde <=> 3,4-Dihydroxyphenylethyleneglycol. 3,4-Dihydroxyphenylethyleneglycol + NAD+ <=> 3,4-Dihydroxymandelaldehyde + NADH + H+ (R04880, EC 1.1.1.1). Catalysed by alcohol dehydrogenase, propanol-preferring: PPA0539.
L-Normetanephrine <=> 3-Methoxy-4-hydroxyphenylglycolaldehyde. L-Normetanephrine + H2O + Oxygen <=> 3-Methoxy-4-hydroxyphenylglycolaldehyde + Ammonia + Hydrogen peroxide (R04893, EC 1.4.3.4). Catalysed by monoamine oxidase: PPA0250.
L-Glutamate 5-semialdehyde <=> L-Glutamate. L-Glutamate 5-semialdehyde + NAD+ + H2O <=> L-Glutamate + NADH + H+ (R00245, EC 1.2.1.88). Catalysed by RHH-type transcriptional regulator, proline utilization regulon repressor / proline dehydrogenase / delta 1-pyrroline-5-carboxylate dehydrogenase: PPA0620.
Galactitol <=> Galactitol 1-phosphate. Galactitol + Protein N(pi)-phospho-L-histidine <=> Galactitol 1-phosphate + Protein histidine (R05570, EC 2.7.1.200). Catalysed by galactitol PTS system EIIA component: PPA0021, PPA0365; galactitol PTS system EIIB component: PPA0023, PPA0356, PPA0366; galactitol PTS system EIIC component: PPA0022.
Arabinan <=> L-Arabinose. Arabinan + H2O <=> Arabinan + L-Arabinose (R01762, EC 3.2.1.55). Catalysed by alpha-L-arabinofuranosidase: PPA2308.
Lactose <=> alpha-D-Glucose + D-Galactose. Lactose + H2O <=> alpha-D-Glucose + D-Galactose (R01678, EC 3.2.1.23). Catalysed by beta-galactosidase: PPA1700.
Raffinose <=> Sucrose. Raffinose + H2O <=> D-Galactose + Sucrose (R01103, EC 3.2.1.22). Catalysed by alpha-galactosidase: PPA2057.
Melibiose <=> D-Glucose. Melibiose + H2O <=> D-Galactose + D-Glucose (R01101, EC 3.2.1.22). Catalysed by alpha-galactosidase: PPA2057.
D-Gal alpha 1->6D-Gal alpha 1->6D-Glucose <=> D-Galactose. D-Gal alpha 1->6D-Gal alpha 1->6D-Glucose + H2O <=> D-Galactose + Melibiose (R05549, EC 3.2.1.22). Catalysed by alpha-galactosidase: PPA2057.
Raffinose <=> Stachyose. Stachyose + H2O <=> Raffinose + D-Galactose (R03634, EC 3.2.1.22). Catalysed by alpha-galactosidase: PPA2057.
sn-Glycerol 3-phosphate <=> Glycerol. sn-Glycerol 3-phosphate + H2O <=> Glycerol + Orthophosphate (R00841, EC 3.1.3.21). Catalysed by glycerol-1-phosphatase: PPA1401.
sn-Glycerol 3-phosphate <=> Glycerone phosphate. sn-Glycerol 3-phosphate + NAD+ <=> Glycerone phosphate + NADH + H+ (R00842, EC 1.1.1.94). Catalysed by glycerol-3-phosphate dehydrogenase (NAD(P)+): PPA2315.
sn-Glycerol 3-phosphate <=> Glycerone phosphate. sn-Glycerol 3-phosphate + NADP+ <=> Glycerone phosphate + NADPH + H+ (R00844, EC 1.1.1.94). Catalysed by glycerol-3-phosphate dehydrogenase (NAD(P)+): PPA2315.
sn-Glycerol 3-phosphate <=> Glycerol. ATP + Glycerol <=> ADP + sn-Glycerol 3-phosphate (R00847, EC 2.7.1.30). Catalysed by glycerol kinase: PPA2304.
sn-Glycerol 3-phosphate <=> Glycerone phosphate. sn-Glycerol 3-phosphate + FAD <=> Glycerone phosphate + FADH2 (R00848, EC 1.1.5.3). Catalysed by glycerol-3-phosphate dehydrogenase: PPA2250; glycerol-3-phosphate dehydrogenase subunit B: PPA2249; glycerol-3-phosphate dehydrogenase subunit C: PPA2248.
N-Acetyl-D-glucosamine 6-phosphate <=> D-Glucosamine 6-phosphate. N-Acetyl-D-glucosamine 6-phosphate + H2O <=> D-Glucosamine 6-phosphate + Acetate (R02059, EC 3.5.1.25). Catalysed by N-acetylglucosamine-6-phosphate deacetylase: PPA0484.
N-Acetyl-D-glucosamine 6-phosphate <=> N-Acetyl-D-mannosamine 6-phosphate (R02087, EC 5.1.3.9). Catalysed by N-acylglucosamine-6-phosphate 2-epimerase: PPA1997.
N-Acetyl-D-glucosamine 6-phosphate <=> N-Acetylmuramic acid 6-phosphate. (R)-Lactate + N-Acetyl-D-glucosamine 6-phosphate <=> N-Acetylmuramic acid 6-phosphate + H2O (R08555, EC 4.2.1.126). Catalysed by N-acetylmuramic acid 6-phosphate etherase: PPA1141.
Lactosylceramide <=> Globotriaosylceramide. H2O + Globotriaosylceramide <=> D-Galactose + Lactosylceramide (R05961, EC 3.2.1.22). Catalysed by alpha-galactosidase: PPA2057.
Globotriaosylceramide <=> Globoside. H2O + Globoside <=> N-Acetyl-D-galactosamine + Globotriaosylceramide (R05963, EC 3.2.1.52). Catalysed by hexosaminidase: PPA0066, PPA1820.
GM3 <=> GM2. GM2 + H2O <=> GM3 + N-Acetyl-D-galactosamine (R06004, EC 3.2.1.52). Catalysed by hexosaminidase: PPA0066, PPA1820.
CDP-diacylglycerol <=> Phosphatidylglycerophosphate. CDP-diacylglycerol + sn-Glycerol 3-phosphate <=> CMP + Phosphatidylglycerophosphate (R01801, EC 2.7.8.5). Catalysed by CDP-diacylglycerol---glycerol-3-phosphate 3-phosphatidyltransferase: PPA1007.
CDP-diacylglycerol + Phosphatidylglycerol <=> Cardiolipin. Phosphatidylglycerol + CDP-diacylglycerol <=> Cardiolipin + CMP (R02030, EC 2.7.8.41). Catalysed by cardiolipin synthase (CMP-forming): PPA1079.
Cardiolipin <=> Phosphatidylglycerol. 2 Phosphatidylglycerol <=> Cardiolipin + Glycerol (R07390, EC 2.7.8.-). Catalysed by cardiolipin synthase A/B: PPA1761.
D-Glucose 6-phosphate <=> D-Glucose. ATP + D-Glucose <=> ADP + D-Glucose 6-phosphate (R00299, EC 2.7.1.2). Catalysed by glucokinase: PPA0722, PPA2359.
D-Glucose 6-phosphate <=> D-Fructose 6-phosphate (R00771, EC 5.3.1.9). Catalysed by glucose-6-phosphate isomerase: PPA2131.
D-Ornithine <=> (2R,4S)-2,4-Diaminopentanoate (R02461, EC 5.4.3.5). Catalysed by D-ornithine 4,5-aminomutase subunit beta: PPA2280; D-ornithine 4,5-aminomutase subunit alpha: PPA2279.
(2R,4S)-2,4-Diaminopentanoate <=> 2-Amino-4-oxopentanoic acid. (2R,4S)-2,4-Diaminopentanoate + H2O + NAD+ <=> 2-Amino-4-oxopentanoic acid + Ammonia + NADH + H+ (R04200, EC 1.4.1.12, 1.4.1.26). Catalysed by 2,4-diaminopentanoate dehydrogenase: PPA2276.
(2R,4S)-2,4-Diaminopentanoate <=> 2-Amino-4-oxopentanoic acid. (2R,4S)-2,4-Diaminopentanoate + NADP+ + H2O <=> 2-Amino-4-oxopentanoic acid + NADPH + Ammonia + H+ (R04201, EC 1.4.1.12). Catalysed by 2,4-diaminopentanoate dehydrogenase: PPA2276.
Lactosylceramide <=> Glucosylceramide. Lactosylceramide + H2O <=> Glucosylceramide + D-Galactose (R03355, EC 3.2.1.23). Catalysed by beta-galactosidase: PPA1700.
Lactosylceramide sulfate <=> Gangliotriaosylceramide-II3 sulfate. Gangliotriaosylceramide-II3 sulfate + H2O <=> Lactosylceramide sulfate + N-Acetyl-D-galactosamine (R12963, EC 3.2.1.52). Catalysed by hexosaminidase: PPA0066, PPA1820.
Cys-Gly <=> Glycine + L-Cysteine. Cys-Gly + H2O <=> L-Cysteine + Glycine (R00899, EC 3.4.11.1, 3.4.11.2). Catalysed by leucyl aminopeptidase: PPA0694; aminopeptidase N: PPA1627, PPA1979.
R-S-Cysteinylglycine <=> S-Substituted L-cysteine. R-S-Cysteinylglycine + H2O <=> S-Substituted L-cysteine + Glycine (R04951, EC 3.4.11.1, 3.4.11.2). Catalysed by leucyl aminopeptidase: PPA0694; aminopeptidase N: PPA1627, PPA1979.
L-Fucose <=> L-Fuculose (R03163, EC 5.3.1.25, 5.3.1.3). Catalysed by L-fucose/D-arabinose isomerase: PPA0609.
Peptide <=> L-Proline. Peptide + H2O <=> L-Proline + Peptide (R00135, EC 3.4.11.5). Catalysed by proline iminopeptidase: PPA0932.
4-Hydroxy-2-oxoglutarate <=> Glyoxylate. 4-Hydroxy-2-oxoglutarate <=> Pyruvate + Glyoxylate (R00470, EC 4.1.3.42). Catalysed by 2-dehydro-3-deoxyphosphogluconate aldolase / (4S)-4-hydroxy-2-oxoglutarate aldolase: PPA0371, PPA2133.
L-Asparagine <=> L-Aspartate. L-Asparagine + H2O <=> L-Aspartate + Ammonia (R00485, EC 3.5.1.1). Catalysed by L-asparaginase: PPA0367; L-asparaginase / beta-aspartyl-peptidase: PPA2114.
ITP <=> IMP. ITP + H2O <=> IMP + Diphosphate (R00720, EC 3.6.1.66). Catalysed by XTP/dITP diphosphohydrolase: PPA1673.
ITP <=> IDP. ATP + IDP <=> ADP + ITP (R00722, EC 2.7.4.6). Catalysed by nucleoside-diphosphate kinase: PPA0823.
Ethanol <=> Acetaldehyde. Ethanol + NADP+ <=> Acetaldehyde + NADPH + H+ (R00746, EC 1.1.1.2). Catalysed by alcohol dehydrogenase (NADP+): PPA1072.
Ethanol <=> Acetaldehyde. Ethanol + NAD+ <=> Acetaldehyde + NADH + H+ (R00754, EC 1.1.1.1). Catalysed by alcohol dehydrogenase, propanol-preferring: PPA0539.
D-Sorbitol <=> D-Fructose. D-Sorbitol + NAD+ <=> D-Fructose + NADH + H+ (R00875, EC 1.1.1.14). Catalysed by L-iditol 2-dehydrogenase: PPA0621, PPA0918.
Dolichyl phosphate D-mannose <=> GDP-mannose + Dolichyl phosphate. GDP-mannose + Dolichyl phosphate <=> GDP + Dolichyl phosphate D-mannose (R01009, EC 2.4.1.83). Catalysed by dolichol-phosphate mannosyltransferase: PPA1222.
D-Ribose <=> D-Ribose 5-phosphate. ATP + D-Ribose <=> ADP + D-Ribose 5-phosphate (R01051, EC 2.7.1.15). Catalysed by ribokinase: PPA0018, PPA1211.
Cob(I)alamin <=> Cobamide coenzyme. ATP + Cob(I)alamin <=> Triphosphate + Cobamide coenzyme (R01492, EC 2.5.1.17). Catalysed by cob(I)alamin adenosyltransferase: PPA1236; cob(I)alamin adenosyltransferase: PPA0437.
Deoxycytidine <=> dCMP. dCMP + H2O <=> Deoxycytidine + Orthophosphate (R01664, EC 3.1.3.5). Catalysed by 5'-nucleotidase: PPA2097; 5'-nucleotidase: PPA1954.
Pyridoxal <=> Pyridoxine. Pyridoxine + NADP+ <=> Pyridoxal + NADPH + H+ (R01708, EC 1.1.1.65). Catalysed by pyridoxine 4-dehydrogenase: PPA0555.
(R)-S-Lactoylglutathione <=> (R)-Lactate. (R)-S-Lactoylglutathione + H2O <=> Glutathione + (R)-Lactate (R01736, EC 3.1.2.6). Catalysed by hydroxyacylglutathione hydrolase: PPA1168.
O-Acetyl-L-homoserine <=> L-Homoserine. Acetyl-CoA + L-Homoserine <=> CoA + O-Acetyl-L-homoserine (R01776, EC 2.3.1.31). Catalysed by homoserine O-acetyltransferase/O-succinyltransferase: PPA1218.
D-Glucosamine <=> D-Glucosamine 6-phosphate. ATP + D-Glucosamine <=> ADP + D-Glucosamine 6-phosphate (R01961, EC 2.7.1.8). Catalysed by glucosamine kinase: PPA1144.
N-Methylhistamine <=> Methylimidazole acetaldehyde. N-Methylhistamine + H2O + Oxygen <=> Methylimidazole acetaldehyde + Ammonia + Hydrogen peroxide (R04674, EC 1.4.3.4). Catalysed by monoamine oxidase: PPA0250.
Mannitol <=> D-Mannitol 1-phosphate. D-Mannitol 1-phosphate + H2O <=> Mannitol + Orthophosphate (R02167, EC 3.1.3.22). Catalysed by mannitol-1-/sugar-/sorbitol-6-phosphatase: PPA0030.
Nicotinamide-beta-riboside <=> Nicotinamide. Nicotinamide-beta-riboside + Orthophosphate <=> Nicotinamide + alpha-D-Ribose 1-phosphate (R02294, EC 2.4.2.1). Catalysed by purine-nucleoside phosphorylase: PPA1722.
Nicotinamide-beta-riboside <=> Nicotinamide D-ribonucleotide. Nicotinamide D-ribonucleotide + H2O <=> Nicotinamide-beta-riboside + Orthophosphate (R02323, EC 3.1.3.5). Catalysed by 5'-nucleotidase: PPA2097; 5'-nucleotidase: PPA1954.
Nicotinamide D-ribonucleotide <=> NAD+. NAD+ + H2O <=> AMP + Nicotinamide D-ribonucleotide (R00103, EC 3.6.1.22). Catalysed by NAD+ diphosphatase: PPA1318.
Nicotinamide D-ribonucleotide <=> NAD+. ATP + Nicotinamide D-ribonucleotide <=> Diphosphate + NAD+ (R00137, EC 2.7.7.18). Catalysed by nicotinate-nucleotide adenylyltransferase: PPA0836.
Nicotinamide D-ribonucleotide <=> Nicotinate D-ribonucleotide. Nicotinamide D-ribonucleotide + H2O <=> Nicotinate D-ribonucleotide + Ammonia (R02322, EC 3.5.1.42). Catalysed by nicotinamide-nucleotide amidase: PPA1008.
Deoxycytidine <=> Deoxyuridine. Deoxycytidine + H2O <=> Deoxyuridine + Ammonia (R02485, EC 3.5.4.5). Catalysed by cytidine deaminase: PPA1730.
Deoxyuridine <=> dUMP. ATP + Deoxyuridine <=> ADP + dUMP (R02099, EC 2.7.1.21). Catalysed by thymidine kinase: PPA1049.
Deoxyuridine <=> dUMP. dUMP + H2O <=> Deoxyuridine + Orthophosphate (R02102, EC 3.1.3.5). Catalysed by 5'-nucleotidase: PPA2097; 5'-nucleotidase: PPA1954.
Deoxyuridine <=> Uracil. Deoxyuridine + Orthophosphate <=> Uracil + 2-Deoxy-D-ribose 1-phosphate (R02484, EC 2.4.2.4, 2.4.2.1). Catalysed by thymidine phosphorylase: PPA1367; purine-nucleoside phosphorylase: PPA1722.
Mannitol <=> D-Mannitol 1-phosphate. Protein N(pi)-phospho-L-histidine + Mannitol <=> Protein histidine + D-Mannitol 1-phosphate (R02704, EC 2.7.1.197). Catalysed by mannitol PTS system EIICBA or EIICB component: PPA0919.
beta-D-Fructose 6-phosphate <=> alpha-D-Glucose 6-phosphate. alpha-D-Glucose 6-phosphate <=> beta-D-Fructose 6-phosphate (R02740, EC 5.3.1.9). Catalysed by glucose-6-phosphate isomerase: PPA2131.
2-Deoxy-D-ribose 5-phosphate <=> D-Glyceraldehyde 3-phosphate. 2-Deoxy-D-ribose 5-phosphate <=> D-Glyceraldehyde 3-phosphate + Acetaldehyde (R01066, EC 4.1.2.4). Catalysed by deoxyribose-phosphate aldolase: PPA1214, PPA2045.
2-Deoxy-D-ribose 5-phosphate <=> Deoxyribose. 2-Deoxy-D-ribose 5-phosphate + ADP <=> Deoxyribose + ATP (R02750, EC 2.7.1.15, 2.7.1.229). Catalysed by ribokinase: PPA0018, PPA1211.
3-Oxoacyl-[acyl-carrier protein] <=> (3R)-3-Hydroxyacyl-[acyl-carrier protein]. (3R)-3-Hydroxyacyl-[acyl-carrier protein] + NADP+ <=> 3-Oxoacyl-[acyl-carrier protein] + NADPH + H+ (R02767, EC 1.1.1.100). Catalysed by 3-oxoacyl-[acyl-carrier protein] reductase: PPA1815.
UDP-N-acetylmuramoyl-L-alanine <=> UDP-N-acetylmuramoyl-L-alanyl-D-glutamate. ATP + UDP-N-acetylmuramoyl-L-alanine + D-Glutamate <=> ADP + Orthophosphate + UDP-N-acetylmuramoyl-L-alanyl-D-glutamate (R02783, EC 6.3.2.9). Catalysed by UDP-N-acetylmuramoylalanine--D-glutamate ligase: PPA0756.
UDP-N-acetylmuramoyl-L-alanyl-gamma-D-glutamyl-L-lysine <=> UDPMurNAc(oyl-L-Ala-D-gamma-Glu-L-Lys-D-Ala-D-Ala). ATP + UDP-N-acetylmuramoyl-L-alanyl-gamma-D-glutamyl-L-lysine + D-Alanyl-D-alanine <=> ADP + Orthophosphate + UDPMurNAc(oyl-L-Ala-D-gamma-Glu-L-Lys-D-Ala-D-Ala) (R04573, EC 6.3.2.10). Catalysed by UDP-N-acetylmuramoyl-tripeptide--D-alanyl-D-alanine ligase: PPA0754.
UDPMurNAc(oyl-L-Ala-D-gamma-Glu-L-Lys-D-Ala-D-Ala) <=> MurAc(oyl-L-Ala-D-gamma-Glu-L-Lys-D-Ala-D-Ala)-diphospho-undecaprenol. UDPMurNAc(oyl-L-Ala-D-gamma-Glu-L-Lys-D-Ala-D-Ala) + di-trans,poly-cis-Undecaprenyl phosphate <=> UMP + MurAc(oyl-L-Ala-D-gamma-Glu-L-Lys-D-Ala-D-Ala)-diphospho-undecaprenol (R05629, EC 2.7.8.13). Catalysed by phospho-N-acetylmuramoyl-pentapeptide-transferase: PPA0755.
MurAc(oyl-L-Ala-D-gamma-Glu-L-Lys-D-Ala-D-Ala)-diphospho-undecaprenol <=> Undecaprenyl-diphospho-N-acetylmuramoyl-(N-acetylglucosamine)-L-alanyl-gamma-D-glutamyl-L-lysyl-D-alanyl-D-alanine. MurAc(oyl-L-Ala-D-gamma-Glu-L-Lys-D-Ala-D-Ala)-diphospho-undecaprenol + UDP-N-acetyl-alpha-D-glucosamine <=> Undecaprenyl-diphospho-N-acetylmuramoyl-(N-acetylglucosamine)-L-alanyl-gamma-D-glutamyl-L-lysyl-D-alanyl-D-alanine + UDP (R05662, EC 2.4.1.227). Catalysed by UDP-N-acetylglucosamine--N-acetylmuramyl-(pentapeptide) pyrophosphoryl-undecaprenol N-acetylglucosamine transferase: PPA0758.
Undecaprenyl-diphospho-N-acetylmuramoyl-(N-acetylglucosamine)-L-alanyl-gamma-D-glutamyl-L-lysyl-D-alanyl-D-alanine <=> Undecaprenyl-diphospho-N-acetylmuramoyl-(N-acetylglucosamine)-L-alanyl-D-isoglutaminyl-L-lysyl-D-alanyl-D-alanine. ATP + Undecaprenyl-diphospho-N-acetylmuramoyl-(N-acetylglucosamine)-L-alanyl-gamma-D-glutamyl-L-lysyl-D-alanyl-D-alanine + Ammonia <=> ADP + Orthophosphate + Undecaprenyl-diphospho-N-acetylmuramoyl-(N-acetylglucosamine)-L-alanyl-D-isoglutaminyl-L-lysyl-D-alanyl-D-alanine (R05030, EC 6.3.5.13). Catalysed by lipid II isoglutaminyl synthase (glutamine-hydrolysing): PPA1654; lipid II isoglutaminyl synthase (glutamine-hydrolysing): PPA1653.
XTP <=> Xanthosine 5'-phosphate. XTP + H2O <=> Xanthosine 5'-phosphate + Diphosphate (R02720, EC 3.6.1.66). Catalysed by XTP/dITP diphosphohydrolase: PPA1673.
5-Hydroxyindoleacetaldehyde <=> Serotonin. Serotonin + H2O + Oxygen <=> 5-Hydroxyindoleacetaldehyde + Ammonia + Hydrogen peroxide (R02908, EC 1.4.3.4). Catalysed by monoamine oxidase: PPA0250.
Pantetheine <=> Pantetheine 4'-phosphate. ATP + Pantetheine <=> ADP + Pantetheine 4'-phosphate (R02971, EC 2.7.1.33). Catalysed by type I pantothenate kinase: PPA1799.
3-Mercaptolactate <=> Mercaptopyruvate. 3-Mercaptolactate + NAD+ <=> Mercaptopyruvate + NADH + H+ (R03104, EC 1.1.1.27). Catalysed by L-lactate dehydrogenase: PPA0012, PPA0887, PPA1952.
UDP-N-acetylmuramoyl-L-alanine <=> UDP-N-acetylmuramate. ATP + UDP-N-acetylmuramate + L-Alanine <=> ADP + Orthophosphate + UDP-N-acetylmuramoyl-L-alanine (R03193, EC 6.3.2.8). Catalysed by UDP-N-acetylmuramate--alanine ligase: PPA0759.
2',3'-Cyclic AMP <=> 3'-AMP. 2',3'-Cyclic AMP + H2O <=> 3'-AMP (R03537, EC 3.1.4.16). Catalysed by 2',3'-cyclic-nucleotide 2'-phosphodiesterase / 3'-nucleotidase: PPA1871.
3'-AMP <=> Adenosine. 3'-AMP + H2O <=> Adenosine + Orthophosphate (R01562, EC 3.1.3.6). Catalysed by 2',3'-cyclic-nucleotide 2'-phosphodiesterase / 3'-nucleotidase: PPA1871.
2',3'-Cyclic UMP <=> 3'-UMP. 2',3'-Cyclic UMP + H2O <=> 3'-UMP (R03538, EC 3.1.4.16). Catalysed by 2',3'-cyclic-nucleotide 2'-phosphodiesterase / 3'-nucleotidase: PPA1871.
3'-UMP <=> Uridine. 3'-UMP + H2O <=> Uridine + Orthophosphate (R01877, EC 3.1.3.6). Catalysed by 2',3'-cyclic-nucleotide 2'-phosphodiesterase / 3'-nucleotidase: PPA1871.
Carbamate <=> Carbamoyl phosphate. ATP + Carbamate <=> ADP + Carbamoyl phosphate (R01395, EC 2.7.2.2, 6.3.5.5). Catalysed by carbamate kinase: PPA0585; carbamoyl-phosphate synthase large subunit: PPA1000; carbamoyl-phosphate synthase small subunit: PPA0999.
D-Allose 6-phosphate <=> D-Allulose 6-phosphate (R09030, EC 5.3.1.6). Catalysed by ribose 5-phosphate isomerase B: PPA1624, PPA2324.
L-Selenocysteine <=> L-Alanine + Hydrogen selenide. L-Selenocysteine + Reduced acceptor <=> Hydrogen selenide + L-Alanine + Acceptor (R03599, EC 4.4.1.16). Catalysed by cysteine desulfurase / selenocysteine lyase: PPA1545.
Glutaminyl-tRNA <=> L-Glutamine. ATP + L-Glutamine + tRNA(Gln) <=> AMP + Diphosphate + Glutaminyl-tRNA (R03652, EC 6.1.1.18). Catalysed by glutaminyl-tRNA synthetase: PPA1870.
Aminoacetone <=> Methylglyoxal. Aminoacetone + H2O + Oxygen <=> Methylglyoxal + Ammonia + Hydrogen peroxide (R02529, EC 1.4.3.4). Catalysed by monoamine oxidase: PPA0250.
Glutaminyl-tRNA <=> L-Glutamyl-tRNA(Gln). Glutaminyl-tRNA + L-Glutamate + Orthophosphate + ADP <=> L-Glutamyl-tRNA(Gln) + L-Glutamine + ATP + H2O (R03905, EC 6.3.5.7). Catalysed by aspartyl-tRNA(Asn)/glutamyl-tRNA(Gln) amidotransferase subunit A: PPA1123; aspartyl-tRNA(Asn)/glutamyl-tRNA(Gln) amidotransferase subunit B: PPA1124; aspartyl-tRNA(Asn)/glutamyl-tRNA(Gln) amidotransferase subunit C: PPA1122.
2',3'-Cyclic CMP <=> 3'-CMP. 2',3'-Cyclic CMP + H2O <=> 3'-CMP (R03929, EC 3.1.4.16). Catalysed by 2',3'-cyclic-nucleotide 2'-phosphodiesterase / 3'-nucleotidase: PPA1871.
3'-CMP <=> Cytidine. 3'-CMP + H2O <=> Cytidine + Orthophosphate (R02370, EC 3.1.3.6). Catalysed by 2',3'-cyclic-nucleotide 2'-phosphodiesterase / 3'-nucleotidase: PPA1871.
Globoside <=> alpha-D-Galactosyl-(1->4)-beta-D-galactosyl-(1->4)-beta-D-glucosyl-(1<->1)-ceramide. alpha-D-Galactosyl-(1->4)-beta-D-galactosyl-(1->4)-beta-D-glucosyl-(1<->1)-ceramide + N-Acetyl-D-galactosamine <=> Globoside + H2O (R04184, EC 3.2.1.52). Catalysed by hexosaminidase: PPA0066, PPA1820.
alpha-D-Galactosyl-(1->4)-beta-D-galactosyl-(1->4)-beta-D-glucosyl-(1<->1)-ceramide <=> Lactosylceramide. alpha-D-Galactosyl-(1->4)-beta-D-galactosyl-(1->4)-beta-D-glucosyl-(1<->1)-ceramide + H2O <=> D-Galactose + Lactosylceramide (R03618, EC 3.2.1.22). Catalysed by alpha-galactosidase: PPA2057.
N-Acetyl-D-galactosaminyl-(N-acetylneuraminyl)-D-galactosyl-D-glucosylceramide <=> GM3. N-Acetyl-D-galactosaminyl-(N-acetylneuraminyl)-D-galactosyl-D-glucosylceramide + H2O <=> GM3 + N-Acetyl-D-galactosamine (R04586, EC 3.2.1.52). Catalysed by hexosaminidase: PPA0066, PPA1820.
GM3 <=> Lactosylceramide. Lactosylceramide + N-Acetylneuraminate <=> GM3 + H2O (R03491, EC 3.2.1.18). Catalysed by sialidase-1: PPA0684, PPA0685, PPA1560.
Phenylpropanoate <=> cis-3-(Carboxy-ethyl)-3,5-cyclo-hexadiene-1,2-diol. Phenylpropanoate + Oxygen + NADH + H+ <=> cis-3-(Carboxy-ethyl)-3,5-cyclo-hexadiene-1,2-diol + NAD+ (R06782, EC 1.14.12.19). Catalysed by 3-phenylpropionate/trans-cinnamate dioxygenase ferredoxin component: PPA1547.
5-Hydroxykynurenamine <=> 4,6-Dihydroxyquinoline. 5-Hydroxykynurenamine + H2O + Oxygen <=> 4,6-Dihydroxyquinoline + Ammonia + Hydrogen peroxide + H2O (R04908, EC 1.4.3.4). Catalysed by monoamine oxidase: PPA0250.
L-Selenomethionine <=> Selenomethionyl-tRNA(Met). ATP + L-Selenomethionine + tRNA(Met) <=> AMP + Diphosphate + Selenomethionyl-tRNA(Met) (R04773, EC 6.1.1.10). Catalysed by methionyl-tRNA synthetase: PPA1728.
D-Urobilinogen <=> Bilirubin beta-diglucuronide. Bilirubin beta-diglucuronide + 2 H2O + 3 Reduced acceptor <=> D-Urobilinogen + 2 D-Glucuronate + 3 Acceptor (R04979, EC 3.2.1.31). Catalysed by beta-glucuronidase: PPA2333.
GA2 <=> Lactosylceramide. GA2 + H2O <=> Lactosylceramide + N-Acetyl-D-galactosamine (R03492, EC 3.2.1.52). Catalysed by hexosaminidase: PPA0066, PPA1820.
2',3'-Cyclic GMP <=> Guanosine 3'-phosphate. 2',3'-Cyclic GMP + H2O <=> Guanosine 3'-phosphate (R05135, EC 3.1.4.16). Catalysed by 2',3'-cyclic-nucleotide 2'-phosphodiesterase / 3'-nucleotidase: PPA1871.
Guanosine 3'-phosphate <=> Guanosine. Guanosine 3'-phosphate + H2O <=> Guanosine + Orthophosphate (R02148, EC 3.1.3.6). Catalysed by 2',3'-cyclic-nucleotide 2'-phosphodiesterase / 3'-nucleotidase: PPA1871.
trans-3-Chloroallyl aldehyde <=> trans-3-Chloro-2-propene-1-ol. trans-3-Chloro-2-propene-1-ol + NAD+ <=> trans-3-Chloroallyl aldehyde + NADH + H+ (R05233, EC 1.1.1.1). Catalysed by alcohol dehydrogenase, propanol-preferring: PPA0539.
cis-3-Chloroallyl aldehyde <=> cis-3-Chloro-2-propene-1-ol. cis-3-Chloro-2-propene-1-ol + NAD+ <=> cis-3-Chloroallyl aldehyde + NADH + H+ (R05234, EC 1.1.1.1). Catalysed by alcohol dehydrogenase, propanol-preferring: PPA0539.
Cobalt-precorrin 3 <=> Cobalt-precorrin 4. Cobalt-precorrin 3 + S-Adenosyl-L-methionine <=> Cobalt-precorrin 4 + S-Adenosyl-L-homocysteine (R05809, EC 2.1.1.131). Catalysed by cobalt-precorrin 5A hydrolase / cobalt-factor III methyltransferase / precorrin-3B C17-methyltransferase: PPA0422.
D-Sorbitol <=> Sorbitol 6-phosphate. Protein N(pi)-phospho-L-histidine + D-Sorbitol <=> Protein histidine + Sorbitol 6-phosphate (R05820, EC 2.7.1.198). Catalysed by glucitol/sorbitol PTS system EIIA component: PPA0355, PPA1486; glucitol/sorbitol PTS system EIIB component: PPA1485; glucitol/sorbitol PTS system EIIC component: PPA1484.
1D-chiro-Inositol <=> 1-Keto-D-chiro-inositol. 1D-chiro-Inositol + NAD+ <=> 1-Keto-D-chiro-inositol + NADH + H+ (R09951, EC 1.1.1.369). Catalysed by myo-inositol 2-dehydrogenase / D-chiro-inositol 1-dehydrogenase: PPA0469.
(S)-2-Aminobutanoate <=> 2-Oxobutanoate. (S)-2-Aminobutanoate + 2-Oxoglutarate <=> 2-Oxobutanoate + L-Glutamate (R10991, EC 2.6.1.42). Catalysed by branched-chain amino acid aminotransferase: PPA1368.
Acyl-[acyl-carrier protein] + Malonyl-[acyl-carrier protein] <=> 3-Oxoacyl-[acyl-carrier protein] + CO2 + Acyl-carrier protein (R02768, EC 2.3.1.179). Catalysed by 3-oxoacyl-[acyl-carrier-protein] synthase II: PPA0980.

## Other genes on the map
PPA1245: ATP synthase A chain [K02108]
PPA1243: ATP synthase B chain [K02109]
PPA1244: ATP synthase C chain [K02110]
PPA1241: ATP synthase alpha chain [K02111; EC 7.1.2.2, 7.2.2.1]
PPA1239: ATP synthase beta chain [K02112; EC 7.1.2.2, 7.2.2.1]
PPA1242: ATP synthase delta chain [K02113]
PPA1238: ATP synthase epsilon chain [K02114]
PPA1240: ATP synthase gamma chain [K02115]
PPA0702: cytochrome c oxidase polypeptide I [K02274; EC 7.1.1.9]
PPA0701: cytochrome c oxidase subunit II [K02275; EC 7.1.1.9]
PPA0713: cytochrome c oxidase subunit III [K02276; EC 7.1.1.9]
PPA0476: glucosamine-6-phosphate isomerase [K02564; EC 3.5.99.6]
PPA0752: cell division protein FtsI/penicillin-binding protein 2 [K03587; EC 3.4.16.4]
PPA0152: putative NADH dehydrogenase [K03885; EC 1.6.5.9]
PPA0712: cytochrome c heme-binding subunit [K03889; EC 7.1.1.8]
PPA0711: ubiquinol-cytochrome c reductase iron-sulfur subunit [K03890; EC 7.1.1.8]
PPA0710: cytochrome b subunit [K03891; EC 7.1.1.8]
PPA0185: putative penicillin-binding protein [K05364]
PPA0257: putative carboxypeptidase [K07259; EC 3.4.16.4, 3.4.21.-]
PPA1137: putative beta-lactamase class C [K21469; EC 3.4.16.4]
PPA0703: conserved protein [K27109; EC 7.1.1.9]

## Modules complete in this genome
Serine biosynthesis, glycerate-3P => serine (M00020)
Cysteine biosynthesis, serine => cysteine (M00021)
C10-C20 isoprenoid biosynthesis, bacteria (M00364)
C10-C20 isoprenoid biosynthesis, archaea (M00365)
Histidine biosynthesis, PRPP => histidine (M00026)
Ornithine biosynthesis, glutamate => ornithine (M00028)
De novo purine biosynthesis, PRPP + glutamine => IMP (M00048)
Adenine ribonucleotide biosynthesis, IMP => ADP,ATP (M00049)
Guanine ribonucleotide biosynthesis, IMP => GDP,GTP (M00050)
Pyrimidine ribonucleotide biosynthesis, UMP => UDP/UTP,CDP/CTP (M00052)
Deoxyribonucleotide biosynthesis, ADP/GDP/CDP/UDP => dATP/dGTP/dCTP/dUTP (M00053)
beta-Oxidation, acyl-CoA synthesis (M00086)
Glucuronate degradation, glucuronate => pyruvate + glyceraldehyde-3P (M00061)
C1-unit interconversion, prokaryotes (M00140)
NADH:quinone oxidoreductase, prokaryotes (M00144)
Citrate cycle, first carbon oxidation, oxaloacetate => 2-oxoglutarate (M00010)
Citrate cycle, second carbon oxidation, 2-oxoglutarate => oxaloacetate (M00011)
Glycolysis, core module involving three-carbon compounds (M00002)
Pentose phosphate pathway (Pentose phosphate cycle) (M00004)
PRPP biosynthesis, ribose-5P => PRPP (M00005)
Pentose phosphate pathway, oxidative phase, glucose-6P => ribulose-5P (M00006)
Glycolysis (Embden-Meyerhof pathway), glucose => pyruvate (M00001)
Pentose phosphate pathway, non-oxidative phase, fructose-6P => ribose-5P (M00007)
Citrate cycle (TCA cycle, Krebs cycle) (M00009)
Proline biosynthesis, glutamate => proline (M00015)
Lysine biosynthesis, succinyl-DAP pathway, aspartate => lysine (M00016)
Threonine biosynthesis, aspartate => homoserine => threonine (M00018)
Coenzyme A biosynthesis, pantothenate => CoA (M00120)
Biotin biosynthesis, pimeloyl-ACP/CoA => biotin (M00123)
C5 isoprenoid biosynthesis, non-mevalonate pathway (M00096)
Cytochrome bc1 complex respiratory unit (M00151)
Cytochrome c oxidase, prokaryotes (M00155)
UDP-Glc biosynthesis, Glc => UDP-Glc (M00549)
Glycine cleavage system (M00621)
F-type ATPase, prokaryotes and chloroplasts (M00157)
Biotin biosynthesis, BioW pathway, pimelate => pimeloyl-CoA => biotin (M00577)
Pyruvate oxidation, pyruvate => acetyl-CoA (M00307)
Arginine biosynthesis, ornithine => arginine (M00844)
Glycogen degradation, glycogen => glucose-6P (M00855)
Lipoic acid biosynthesis, plants and bacteria, octanoyl-ACP => dihydrolipoyl-E2/H (M00881)
Pyrimidine deoxyribonucleotide biosynthesis, UDP => dTTP (M00938)
Proline degradation, proline => glutamate (M00970)
UDP-GlcNAc biosynthesis, prokaryotes, Fru-6P => UDP-GlcNAc (M00909)
Pyridoxal phosphate biosynthesis, R5P + glyceraldehyde-3P + glutamine => pyridoxal-P (M00916)
Thiamine salvage pathway, HMP/HET => TMP (M00899)
UDP-MurNAc biosynthesis, Fru-6P => UDP-MurNAc (M00995)
GDP-Man biosynthesis, Fru-6P => GDP-Man (M01000)

## Related pathways
Glycolysis / Gluconeogenesis; Citrate cycle (TCA cycle); Pentose phosphate pathway; Pentose and glucuronate interconversions; Fructose and mannose metabolism; Galactose metabolism; Ascorbate and aldarate metabolism; Fatty acid biosynthesis; Fatty acid degradation; Ubiquinone and other terpenoid-quinone biosynthesis; Oxidative phosphorylation; Arginine biosynthesis; Purine metabolism; Pyrimidine metabolism; Alanine, aspartate and glutamate metabolism; Glycine, serine and threonine metabolism; Monobactam biosynthesis; Cysteine and methionine metabolism; Valine, leucine and isoleucine degradation; Valine, leucine and isoleucine biosynthesis; Lysine biosynthesis; Lysine degradation; Arginine and proline metabolism; Carbapenem biosynthesis; Histidine metabolism; Tyrosine metabolism; Phenylalanine metabolism; Tryptophan metabolism; Phenylalanine, tyrosine and tryptophan biosynthesis; Novobiocin biosynthesis; beta-Alanine metabolism; Taurine and hypotaurine metabolism; Selenocompound metabolism; Cyanoamino acid metabolism; D-Amino acid metabolism; Glutathione metabolism; Starch and sucrose metabolism; Other glycan degradation; Other types of O-glycan biosynthesis; Mannose type O-glycan biosynthesis; Amino sugar and nucleotide sugar metabolism; Streptomycin biosynthesis; O-Antigen nucleotide sugar biosynthesis; O-Antigen repeat unit biosynthesis; Exopolysaccharide biosynthesis; Peptidoglycan biosynthesis; Teichoic acid biosynthesis; Glycerolipid metabolism; Inositol phosphate metabolism; Glycerophospholipid metabolism; Sphingolipid metabolism; Pyruvate metabolism; Chloroalkane and chloroalkene degradation; Naphthalene degradation; Glyoxylate and dicarboxylate metabolism; Propanoate metabolism; Styrene degradation; Butanoate metabolism; C5-Branched dibasic acid metabolism; One carbon pool by folate; Methane metabolism; Thiamine metabolism; Riboflavin metabolism; Vitamin B6 metabolism; Nicotinate and nicotinamide metabolism; Pantothenate and CoA biosynthesis; Biotin metabolism; Lipoic acid metabolism; Folate biosynthesis; Porphyrin metabolism; Terpenoid backbone biosynthesis; Nitrogen metabolism; Sulfur metabolism; Biosynthesis of various other secondary metabolites; Biosynthesis of various antibiotics
